Citrate cycle (TCA cycle) in Aggregatibacter actinomycetemcomitans serotype C (strain D11S-1)
Subsystem of Path2Models BMID000000141906, a genome-scale metabolic model of Aggregatibacter actinomycetemcomitans serotype C (strain D11S-1). It holds 23 reactions and 27 genes.
The model assigns no subsystems; reactions are grouped by the KEGG pathway of their KEGG reaction, so a group may be only a fragment of its pathway. Arrows are two-way because the pipeline did not curate directions.

1. oxalosuccinate carboxy-lyase (2-oxoglutarate-forming), EC 1.1.1.41, 1.1.1.42, 4.1.1.-
   H(+) + oxalatosuccinate(3-) ⇌ CO(2) + 2-oxoglutarate  (intracellular)

2. R00621, EC 1.2.4.2
   2 H(+) + 2-oxoglutarate + Thiamine diphosphate ⇌ CO(2) + 3-Carboxy-1-hydroxypropyl-ThPP  (intracellular)
   Genes: D11S_1754 or D11S_1238 or D11S_1753

3. R03316, EC 1.2.4.2
   [Dihydrolipoyllysine-residue succinyltransferase] S-succinyldihydrolipoyllysine + Thiamine diphosphate ⇌ 3-Carboxy-1-hydroxypropyl-ThPP + Enzyme N6-(lipoyl)lysine  (intracellular)
   Genes: D11S_1754 or D11S_1238 or D11S_1753

4. R03270, EC 1.2.4.1
   H(+) + [Dihydrolipoyllysine-residue acetyltransferase] S-acetyldihydrolipoyllysine + Thiamine diphosphate ⇌ 2-Hydroxyethyl-ThPP + Enzyme N6-(lipoyl)lysine  (intracellular)
   Genes: D11S_1236 or D11S_1237 or D11S_1238

5. pyruvate:thiamin diphosphate acetaldehydetransferase (decarboxylating), EC 1.2.4.1, 2.2.1.6, 4.1.1.1
   H(+) + H(+) + pyruvate + Thiamine diphosphate ⇌ CO(2) + 2-Hydroxyethyl-ThPP  (intracellular)
   Genes: D11S_1236 or D11S_0362 or D11S_1237 or D11S_1238 or MetaCyc_GJBF_1235_MONOMER

6. ATP:oxaloacetate carboxy-lyase (transphosphorylating;phosphoenolpyruvate-forming), EC 4.1.1.49
   CO(2) + ADP + phosphoenolpyruvate ⇌ ATP + oxaloacetate  (intracellular)
   Genes: D11S_0689 or MetaCyc_GJBF_689_MONOMER or MetaCyc_GJBF_1043_MONOMER

7. (S)-malate:NAD+ oxidoreductase, EC 1.1.1.299, 1.1.1.37, 1.1.1.38
   H(+) + NADH(2-) + oxaloacetate ⇌ NAD(+) + (S)-malate  (intracellular)
   Genes: D11S_1114

8. (S)-malate hydro-lyase (fumarate-forming), EC 4.2.1.2
   H2O + fumarate(2-) ⇌ (S)-malate  (intracellular)
   Genes: D11S_1061 or MetaCyc_GJBF_1060_MONOMER or MetaCyc_GJBF_1336_MONOMER

9. enzyme N6-(dihydrolipoyl)lysine:NAD+ oxidoreductase, EC 1.8.1.4
   H(+) + NADH(2-) + Enzyme N6-(lipoyl)lysine ⇌ dihydrolipoylprotein + NAD(+)  (intracellular)
   Genes: D11S_1238 or D11S_1753 or D11S_1754 or D11S_1236 or D11S_1237

10. acetyl-CoA:enzyme N6-(dihydrolipoyl)lysine S-acetyltransferase, EC 2.3.1.12
   dihydrolipoylprotein + acetyl-CoA(4-) ⇌ CoA + [Dihydrolipoyllysine-residue acetyltransferase] S-acetyldihydrolipoyllysine  (intracellular)
   Genes: D11S_1237 or D11S_1236 or D11S_1238

11. succinyl-CoA:enzyme N6-(dihydrolipoyl)lysine S-succinyltransferase, EC 2.3.1.61
   dihydrolipoylprotein + succinyl-CoA(5-) ⇌ CoA + [Dihydrolipoyllysine-residue succinyltransferase] S-succinyldihydrolipoyllysine  (intracellular)
   Genes: D11S_1753 or D11S_1238 or D11S_1754

12. GTP:oxaloacetate carboxy-lyase (adding GTP;phosphoenolpyruvate-forming), EC 4.1.1.32
   H(+) + oxaloacetate + GTP ⇌ CO(2) + GDP(2-) + phosphoenolpyruvate  (intracellular)
   Genes: D11S_0689 or MetaCyc_GJBF_689_MONOMER or MetaCyc_GJBF_1043_MONOMER

13. pyruvate:ferredoxin 2-oxidoreductase (CoA-acetylating), EC 1.2.7.-, 1.2.7.1
   H(+) + CO(2) + reduced ferredoxin + acetyl-CoA(4-) ⇌ CoA + oxidized ferredoxin + pyruvate  (intracellular)
   Genes: D11S_1236 or D11S_1237 or D11S_1238 or D11S_1949

14. 2-oxoglutarate:ferredoxin oxidoreductase (decarboxylating), EC 1.2.7.3
   2 H(+) + CO(2) + 2 reduced ferredoxin + succinyl-CoA(5-) ⇌ CoA + 2 oxidized ferredoxin + 2-oxoglutarate  (intracellular)
   Genes: D11S_1238 or D11S_1753 or D11S_1754

15. Pyruvate:carbon-dioxide ligase (ADP-forming), EC 6.4.1.1
   pyruvate + ATP + bicarbonate ⇌ H(+) + oxaloacetate + ADP + phosphate  (intracellular)
   Genes: D11S_1379 or D11S_1380 or D11S_1381

16. ITP:oxaloacetate carboxy-lyase (adding ITP; phosphoenolpyruvate-forming), EC 4.1.1.32, 4.1.1.49
   H(+) + CO(2) + phosphoenolpyruvate + IDP ⇌ ITP(3-) + oxaloacetate  (intracellular)
   Genes: D11S_0689

17. Succinate:CoA ligase (IDP-forming), EC 6.2.1.4
   H(+) + phosphate + IDP + succinyl-CoA(5-) ⇌ CoA + succinate(2-) + ITP(3-)  (intracellular)
   Genes: D11S_1750 or D11S_1751

18. Succinate:CoA ligase (ADP-forming), EC 6.2.1.4, 6.2.1.5
   ADP + phosphate + succinyl-CoA(5-) ⇌ CoA + succinate(2-) + ATP  (intracellular)
   Genes: D11S_1750 or D11S_1751

19. Succinate:CoA ligase (GDP-forming), EC 6.2.1.4
   H(+) + CoA + succinate(2-) + GTP ⇌ GDP(2-) + phosphate + succinyl-CoA(5-)  (intracellular)
   Genes: D11S_1750 or D11S_1751

20. Succinate:ubiquinone oxidoreductase, EC 1.3.5.1
   succinate(2-) + Ubiquinone ⇌ Ubiquinol + fumarate(2-)  (intracellular)
   Genes: D11S_0809 or D11S_0810 or D11S_0811 or D11S_0812

21. acetyl-CoA:oxaloacetate C-acetyltransferase (thioester-hydrolysing), EC 2.3.3.1, 2.3.3.3, 4.1.3.7
   H2O + acetyl-CoA(4-) + oxaloacetate ⇌ H(+) + CoA + citrate  (intracellular)
   Genes: D11S_0858 or D11S_0859 or D11S_0860

22. acetyl-CoA:oxaloacetate C-acetyltransferase [(pro-S)-carboxymethyl-forming, ADP-phosphorylating], EC 2.3.3.8, 4.1.3.6
   CoA + citrate + ATP ⇌ acetyl-CoA(4-) + oxaloacetate + ADP + phosphate  (intracellular)
   Genes: D11S_0858 or D11S_0859 or D11S_0860

23. citrate hydro-lyase (cis-aconitate-forming), EC 4.2.1.3, 4.2.1.4
   H2O + cis-aconitate(3-) ⇌ citrate  (intracellular)

Genes: D11S_1236, D11S_0362, D11S_1237, D11S_1238, MetaCyc_GJBF_1235_MONOMER, D11S_1753, D11S_1754, D11S_0689, MetaCyc_GJBF_689_MONOMER, MetaCyc_GJBF_1043_MONOMER, D11S_1750, D11S_1751, D11S_1061, MetaCyc_GJBF_1060_MONOMER, MetaCyc_GJBF_1336_MONOMER, D11S_1114, D11S_1949, D11S_1379, D11S_1380, D11S_1381, D11S_0809, D11S_0810, D11S_0811, D11S_0812, D11S_0858, D11S_0859, D11S_0860